Path2Models BMID000000141484: Aminobenzoate degradation
Organism: Sulfolobus acidocaldarius (strain ATCC 33909 / DSM 639 / JCM 8929 / NBRC 15157 / NCIMB 11770)
8 reactions and 8 genes.
The model assigns no subsystems; reactions are grouped by the KEGG pathway of their KEGG reaction, so a group may be only a fragment of its pathway. Arrows are two-way because the pipeline did not curate directions.

1. 4-Nitrophenyl phosphate phosphohydrolase, EC 3.1.3.1, 3.1.3.2, 3.1.3.41
   H2O + 4-nitrophenyl phosphate ⇌ H(+) + 4-nitrophenolate + phosphate  (intracellular)
   Genes: SACI_RS04695 [Saci_0983]
   KEGG R03024

2. R05421, EC 3.1.8.1
   H2O + parathion ⇌ 2 H(+) + diethylthiophosphate + 4-nitrophenolate  (intracellular)
   Genes: MetaCyc_GH9J_2099_MONOMER
   KEGG R05421

3. R05548, EC 3.1.8.1
   H2O + paraoxon ⇌ 2 H(+) + diethylphosphate + 4-nitrophenolate  (intracellular)
   Genes: MetaCyc_GH9J_2099_MONOMER
   KEGG R05548

4. Benzoyl phosphate phosphohydrolase, EC 3.6.1.7
   H2O + Benzoyl phosphate ⇌ 2 H(+) + benzoate + phosphate  (intracellular)
   Genes: SACI_RS06795 [Saci_1420]
   KEGG R01421

5. benzoylformate carboxy-lyase (benzaldehyde-forming), EC 4.1.1.7
   H(+) + phenylglyoxylate ⇌ CO(2) + benzaldehyde  (intracellular)
   Genes: SACI_RS08330 [Saci_1743]
   KEGG R01764

6. 4-Hydroxybenzoylformate carboxy-lyase, EC 4.1.1.7
   H(+) + 4-hydroxyphenylglyoxylate ⇌ CO(2) + 4-hydroxybenzaldehyde  (intracellular)
   Genes: SACI_RS08330 [Saci_1743]
   KEGG R02672

7. (S)-3-Hydroxybutanoyl-CoA hydro-lyase, EC 4.2.1.-, 4.2.1.116, 4.2.1.17, 4.2.1.55
   H2O + crotonoyl-CoA(4-) ⇌ (S)-3-hydroxybutanoyl-CoA(4-)  (intracellular)
   Genes: SACI_RS05285 [Saci_1109] or MetaCyc_GH9J_2023_MONOMER or MetaCyc_GH9J_2242_MONOMER
   KEGG R03026

8. mandelate racemase, EC 5.1.2.2
   (S)-mandelate ⇌ (R)-mandelate  (intracellular)
   Genes: MetaCyc_GH9J_2152_MONOMER
   KEGG R03791

Genes: SACI_RS04695, SACI_RS06795, SACI_RS08330, SACI_RS05285, MetaCyc_GH9J_2023_MONOMER, MetaCyc_GH9J_2242_MONOMER, MetaCyc_GH9J_2099_MONOMER, MetaCyc_GH9J_2152_MONOMER